# Cardiolipin Biosynthesis CL(15:0/15:1(11Z)/16:1(9Z)/24:1(9Z)) (SMP0010701, PW011559)

Organism: Saccharomyces cerevisiae
Category: Metabolic

## Description
The biosynthesis of cardiolipin (CL) begins in the endoplasmic reticulum. Glycerone phosphate interacts with an NADPH resulting in the release of NADP and glycerol 3-phosphate. Glycerol 3-phosphate reacts with glycerol-3-phosphate O-acyltransferase resulting in the release of 1-acyl-sn-glycerol 3-phosphate (lysophosphatidic acid or LysoPA). The resulting compound reacts with an acyl-CoA via lysophosphatidate acyltransferase, resulting in the release of a phosphatidic acid (PA or 1,2-diacyl-sn-glycerol 3-phosphate). Phosphatidic acid is transported to the mitochondrial outer membrane. Once in, it gets transported into the mitochondrial inner membrane. The phosphatidic acid reacts with cytidine triphosphate through a phosphatidate cytidyltransferase resulting in the release of a CDP-diacylglycerol (CDP-DG). The resulting compound reacts with a glycerol 3-phosphate through a CDP-diacylglycerol-glycerol-3-phosphate 3-phosphatidyltransferase resulting in the release of cytidine monophosphate and phosphatidylglycerophosphate (PGP). PGP reacts with phosphatidylglycerophosphatase GEP4 resulting in the release of phosphatidylglycerol (PG). PG reacts with a CDP-DG through a cardiolipin synthase resulting in the release of CL and cytidine monophosphate. Cardiolipin remodelling begins with the removal of an acyl chain to form 1-monolysocardiolipin (1-MLCL) via the lipase Cld1p. This is followed by the enzyme Taz1p transferring an acyl chain from a phospholipid (e.g. phosphatidylcholine) to reform cardiolipin.

## Steps
1. Hydrogen Ion + Glycerone phosphate + NADPH => NADP + Glycerol 3-phosphate
2. (2E)-Hexadecenoyl-CoA + Glycerol 3-phosphate => Coenzyme A + 1-palmitoylglycerol 3-phosphate; enzyme: Glycerol-3-phosphate O-acyltransferase (GPT2, SCT1)
3. Palmityl-CoA + 1-palmitoylglycerol 3-phosphate => Coenzyme A + PA(15:0/15:1(11Z)); enzyme: oleoyl-CoA: lysophosphatidate acyltransferase (LOA1, ALE1, TGL4, SLC1, TGL5)
4. Transport: PA(15:0/15:1(11Z)) [Mitochondrial Outer Membrane] => PA(15:0/15:1(11Z)) [Inner Membrane]; transporter: Ups1/Mdm35p heterodimer (UPS1, MDM35)
5. Transport: PA(15:0/15:1(11Z)) [Endoplasmic Reticulum] => PA(15:0/15:1(11Z)) [Mitochondrial Outer Membrane]; transporter: ERMES COMPLEX (MMM1, MDM12, MDM10, MDM34)
6. PA(15:0/15:1(11Z)) + Cytidine triphosphate + Hydrogen Ion => CDP-DG(15:0/15:1(11Z)) + Pyrophosphate; enzyme: Phosphatidate cytidylyltransferase (CDS1, TAM41); EC 2.7.7.41
7. CDP-DG(15:0/15:1(11Z)) + Glycerol 3-phosphate => Cytidine monophosphate + Hydrogen Ion + PGP(15:0/15:1(11Z)); enzyme: CDP-diacylglycerol--glycerol-3-phosphate 3-phosphatidyltransferase (PGS1); EC 2.7.8.5
8. Water + PGP(15:0/15:1(11Z)) => PG(15:0/15:1(11Z)) + Phosphate; enzyme: Phosphatidylglycerophosphatase GEP4, mitochondrial (GEP4); EC 3.1.3.27
9. PG(15:0/15:1(11Z)) + CDP-DG(16:1(9Z)/24:1(9Z)) => Cytidine monophosphate + Hydrogen Ion + CL(15:0/15:1(11Z)/16:1(9Z)/24:1(9Z)); enzyme: Cardiolipin synthase (CMP-forming) (CRD1); EC 2.7.8.41
10. CL(15:0/15:1(11Z)/16:1(9Z)/24:1(9Z)) => CL(15:0/15:1(11Z)/16:1(9Z)/24:1(9Z)) (the change is not specified)
11. CL(15:0/15:1(11Z)/16:1(9Z)/24:1(9Z)) => 1-MLCL(0:0/16:0/16:0/16:0); enzyme: lipase Cldp1 (CENPK1137D_3078)
12. 1-MLCL(0:0/16:0/16:0/16:0) => 2-MLCL(16:0/16:0/16:0/0:0)
13. 2-MLCL(16:0/16:0/16:0/0:0) => 2-MLCL(16:0/16:0/16:0/0:0) (the change is not specified)
14. 2-MLCL(16:0/16:0/16:0/0:0) => CL(15:0/15:1(11Z)/16:1(9Z)/24:1(9Z)); enzyme: transacylase Taz1p (CENPK1137D_1833)

## Proteins
Glycerol-3-phosphate O-acyltransferase 2 (GPT2, P36148); Glycerol-3-phosphate O-acyltransferase 1 (SCT1, P32784); acyl-CoA:lyso-phospholipid acyltransferase (ALE1, Q08548); Probable 1-acyl-sn-glycerol-3-phosphate acyltransferase (SLC1, P33333); Lipase 4 (TGL4, P36165); Lysophosphatidic acid:oleoyl-CoA acyltransferase 1 (LOA1, Q06508); Lipase 5 (TGL5, Q12043); CDP-diacylglycerol--glycerol-3-phosphate 3-phosphatidyltransferase (PGS1, P25578); Phosphatidate cytidylyltransferase, mitochondrial (TAM41, P53230); Phosphatidylglycerophosphatase GEP4, mitochondrial (GEP4, P38812); Protein UPS1, mitochondrial (UPS1, Q05776); Mitochondrial distribution and morphology protein 34 (MDM34, P53083); Phosphatidate cytidylyltransferase (CDS1, P38221); Mitochondrial distribution and morphology protein 35 (MDM35, O60200); Maintenance of mitochondrial morphology protein 1 (MMM1, P41800); Mitochondrial distribution and morphology protein 10 (MDM10, P18409); Mitochondrial distribution and morphology protein 12 (MDM12, Q92328); Cardiolipin synthase (CMP-forming) (CRD1, Q07560); lipase Cldp1 (CENPK1137D_3078, N1P9W4); transacylase Taz1p (CENPK1137D_1833, N1NWI7)

## Metabolites
(2E)-Hexadecenoyl-CoA; 1-MLCL(0:0/16:0/16:0/16:0); 1-palmitoylglycerol 3-phosphate; 2-MLCL(16:0/16:0/16:0/0:0); CDP-DG(15:0/15:1(11Z)); CDP-DG(16:1(9Z)/24:1(9Z)); CL(15:0/15:1(11Z)/16:1(9Z)/24:1(9Z)); Coenzyme A; Cytidine monophosphate; Cytidine triphosphate; Glycerol 3-phosphate; Glycerone phosphate; Hydrogen Ion; NADP; NADPH; PA(15:0/15:1(11Z)); PG(15:0/15:1(11Z)); PGP(15:0/15:1(11Z)); Palmityl-CoA; Phosphate; Pyrophosphate; Water